Path2Models BMID000000142128: Lysine degradation
Organism: Chlamydia psittaci 01DC12
2 reactions and 3 genes.
The model assigns no subsystems; reactions are grouped by the KEGG pathway of their KEGG reaction, so a group may be only a fragment of its pathway. Arrows are two-way because the pipeline did not curate directions.

reaction | equation | compartment | EC | gene rule | PMID
MNXR48472_i: 2-Oxoadipate:lipoamde 2-oxidoreductase(decarboxylating and acceptor-succinylating) | 2 H(+) + 2-oxoadipate(2-) + Enzyme N6-(lipoyl)lysine <-> CO(2) + [Dihydrolipoyllysine-residue succinyltransferase] S-glutaryldihydrolipoyllysine | intracellular | 1.2.4.2 | BN356_4161 | -
MNXR15077_i: Glutaryl-CoA:dihydrolipoamide S-succinyltransferase | dihydrolipoylprotein + glutaryl-CoA(5-) <-> CoA + [Dihydrolipoyllysine-residue succinyltransferase] S-glutaryldihydrolipoyllysine | intracellular | 2.3.1.61 | BN356_2261 or BN356_4171 | -